Energy Production and Conversion in an organism or community that the file does not name
Subsystem of SRR9220374.asm1 (Gibbons-Lab/2021_microbiome_course_data), a genome-scale metabolic model of an organism or community that the file does not name. It holds 11 reactions and 9 genes.
The model file names no subsystems; reactions are grouped by the subsystem or pathway that their identifiers have in BiGG, VMH, KEGG or MetaCyc, so a group may be only a fragment of its pathway.

- H2O + Salicin 6-phosphate <=> 2-(Hydroxymethyl)phenol + Beta D glucose 6 phosphate in the cytosol. Salicin 6-phosphate glucohydrolase, encoded by k141_78_85.
- Acetyl phosphate + H2O => Acetate + H+ + Phosphate in the cytosol. Acylphosphatase (2), encoded by k141_51_81.
- Acetate + ATP + CoA => Acetyl-CoA + AMP + Diphosphate in the cytosol. Acetyl-CoA synthetase, encoded by k141_55_65.
- Isocitrate + NADP+ <=> H+ + NADPH + Oxalosuccinate in the cytosol. Isocitrate:NADP+ oxidoreductase (decarboxylating), encoded by k141_51_231.
- H+ + Oxalosuccinate => 2-Oxoglutarate + CO2 in the cytosol. Oxalosuccinate carboxy-lyase (2-oxoglutarate-forming), encoded by k141_51_231.
- L-Lactate + Menaquinone 7 => Menaquinol 7 + Pyruvate in the cytosol. Lactate-quinone oxidoreductase, encoded by k141_42_23.
- H2O + Menaquinone 7 + Pyruvate => Acetate + CO2 + Menaquinol 7 in the cytosol. Pyruvate:menaquinone oxidoreductase, encoded by k141_40_72.
- L-Malate + Menaquinone 7 => Menaquinol 7 + Oxaloacetate in the cytosol. Malate dehydrogenase (menaquinone 7 as acceptor), encoded by k141_42_23.
- ATP + Sedoheptulose 7-phosphate => ADP + Sedoheptulose 1,7-bisphosphate + H+ in the cytosol. Phosphofructokinase (s7p), encoded by k141_12_55.
- Glyceraldehyde 3-phosphate + NAD+ + Phosphate => 3-Phospho-D-glyceroyl phosphate + NADH + H+ in the cytosol. Glyceraldehyde-3-phosphate dehydrogenase, encoded by k141_88_57.
- 3-Phospho-D-glyceroyl phosphate + NADPH + H+ => Glyceraldehyde 3-phosphate + NADP+ + Phosphate in the cytosol. Glyceraldehyde-3-phosphate dehydrogenase (NADP), encoded by k141_78_106.

Genes: k141_78_85, k141_55_65, k141_51_81, k141_88_57, k141_78_106, k141_51_231, k141_42_23, k141_12_55, k141_40_72